One subsystem of Lactobacillus gasseri 224-1 (Tjmoutinho/Lactobacillus), a genome-scale metabolic model of Lactobacillus gasseri: 15 reactions and 1 gene.
The model file names no subsystems; reactions are grouped by the subsystem or pathway that their identifiers have in BiGG, VMH, KEGG or MetaCyc, so a group may be only a fragment of its pathway.

1. L-Glutamate:tRNA(Glu) ligase (AMP-forming), EC 6.1.1.17, 6.1.1.24
   ATP + L-Glutamate + tRNA-Glu => PPi + AMP + H+ + L-Glutamyl-tRNA-Glu  (cytosol)
   Genes: 679196_._3_._peg_._2009

2. Fe(II):oxygen oxidoreductase, EC 1.16.3.1
   2 H2O + 4 fe3 => O2 + 4 H+ + 4 Fe2+  (cytosol)

3. S-Adenosyl-L-methionine:uroporphyrin-III C-methyltransferase, EC 4.99.1.4
   Sirohydrochlorin + Fe2+ => 2 H+ + Siroheme  (cytosol)

4. protoheme ferro-lyase (protoporphyrin-forming), EC 4.99.1.1
   Heme + 2 H+ => Protoporphyrin + Fe2+  (cytosol)

5. Protoporphyrinogen-IX:oxygen oxidoreductase, EC 1.3.3.4
   6 H2O + 2 Protoporphyrin => 3 O2 + 2 ProtoporphyrinogenIX  (cytosol)

6. Coproporphyrinogen:oxygen oxidoreductase(decarboxylating), EC 1.3.3.3
   2 H2O + 2 CO2 + ProtoporphyrinogenIX => O2 + 2 H+ + CoproporphyrinogenIII  (cytosol)

7. Uroporphyrinogen-III carboxy-lyase, EC 4.1.1.37
   4 CO2 + CoproporphyrinogenIII => 4 H+ + UroporphyrinogenIII  (cytosol)

8. S-Adenosyl-L-methionine:uroporphyrin-III C-methyltransferase, EC 2.1.1.107
   2 S-Adenosyl-L-methionine + UroporphyrinogenIII => 2 S-Adenosyl-homocysteine + H+ + Precorrin 2  (cytosol)

9. S-Adenosyl-L-methionine:uroporphyrin-III C-methyltransferase, EC 1.3.1.76
   NAD + Precorrin 2 => NADH + 2 H+ + Sirohydrochlorin  (cytosol)

10. Nicotinate-nucleotide:dimethylbenzimidazole phospho-D-ribosyltransferase, EC 2.4.2.21
   Nicotinate ribonucleotide + Dimethylbenzimidazole => H+ + Niacin + alpha-Ribazole 5'-phosphate  (cytosol)

11. alpha-ribazole 5-phosphate phosphatase, EC 3.1.3.73
   H2O + alpha-Ribazole 5'-phosphate => Phosphate + alpha-Ribazole  (cytosol)

12. Adenosylcobalamin 5'-phosphate synthase, EC 2.7.8.26
   alpha-Ribazole + Adenosylcobinamide-GDP => H+ + GMP + Calomide  (cytosol)

13. ATP:cobinamide Cobeta-adenosyltransferase, EC 2.5.1.17
   ATP + H+ + Cobinamide => Triphosphate + Adenosyl cobinamide  (cytosol)

14. Adenosyl cobinamide kinase, EC 2.7.1.156
   ATP + Adenosyl cobinamide => ADP + H+ + Adenosyl cobinamide phosphate  (cytosol)

15. Adenosyl cobinamide phosphate guanyltransferase, EC 2.7.7.62
   GTP + Adenosyl cobinamide phosphate => PPi + H+ + Adenosylcobinamide-GDP  (cytosol)

Subsystem: Porphyrin and chlorophyll metabolism